Exchange and demand reactions in Mus musculus
Subsystem of Mus musculus (SchroederLabWSU/ecMMU1868-TPS), a genome-scale metabolic model of Mus musculus. It holds 9 reactions.

Boundary reactions, cytoplasm, closed by default: Calcium; Chloride; Zinc; NeuNGc; CMP-N-glycoloylneuraminate; Ferricytochrome b5; Ferrocytochrome b5.
Boundary reactions, cytoplasm, both ways: Acyl carrier protein.
Boundary reactions, cytoplasm, enters the system: prot_pool.